SRR9275513.asm1 (Gibbons-Lab/2021_microbiome_course_data): Lysine metabolism
Organism: an organism or community that the file does not name
5 reactions and 3 genes.
The model file names no subsystems; reactions are grouped by the subsystem or pathway that their identifiers have in BiGG, VMH, KEGG or MetaCyc, so a group may be only a fragment of its pathway.

1. L-aminoadipate-semialdehyde dehydrogenase (NADH) (AASAD3), EC 1.2.1.31
   L 2 Aminoadipate 6 semialdehyde + H2O + NAD+ -> L 2 Aminoadipate + 2 H+ + NADH  (cytosol)

2. 2 aminoadipate transaminase (AATA), EC 2.6.1.39
   2 Oxoadipate + L-Glutamate <-> L 2 Aminoadipate + 2-Oxoglutarate  (cytosol)
   Genes: k141_44_65 or k141_46_3

3. Glutaryl-CoA synthetase (GLCOAS), EC 6.2.1.6
   ATP + CoA + Glutarate -> ADP + Glutaryl-CoA mitochondria + Phosphate  (cytosol)
   Genes: k141_51_182

4. Glutaryl CoAdihydrolipoamide S succinyltransferase (GLCOASYNT), EC 2.3.1.61
   S-Glutaryldihydrolipoamide + CoA <-> Dihydrolipoamide + Glutaryl-CoA mitochondria  (cytosol)

5. 2 Oxoadipatelipoamde 2 oxidoreductase decarboxylating and acceptor succinylating (OXOADLR), EC 1.2.4.2
   2 Oxoadipate + H+ + Lipoamide -> S-Glutaryldihydrolipoamide + CO2  (cytosol)